AGORA2 Rhodococcus erythropolis PR4: Fructose and mannose metabolism
Organism: Rhodococcus erythropolis PR4
15 reactions and 14 genes.

1. Fucokinase (FK), EC 2.7.1.52
   ATP + L-fucose -> ADP + L-Fucose 1-phosphate + proton  (cytosol)
   Genes: g.461.peg.2134 or g.461.peg.3424

2. GDP-L-Fucose Synthase (GFUCS), EC 1.1.1.271
   GDP-4-dehydro-6-deoxy-alpha-D-mannose(2-) + proton + Nicotinamide adenine dinucleotide phosphate - reduced -> GDP-L-fucose(2-) + Nicotinamide adenine dinucleotide phosphate  (cytosol)
   Genes: g.461.peg.920

3. Hexokinase (D-Mannose:ATP) (HEX4), EC 2.7.1.1, 2.7.1.7
   ATP + D-Mannose -> ADP + proton + D-Mannose 6-phosphate  (cytosol)

4. Mannose-6-Phosphate Isomerase (MAN6PI), EC 5.3.1.8
   D-Mannose 6-phosphate <-> D-Fructose 6-phosphate  (cytosol)
   Genes: g.461.peg.2170 or g.461.peg.1711

5. D-Fructose-6-phosphate D-erythrose-4-phosphate-lyase (F6PE4PL), EC 4.1.2.22
   D-Fructose 6-phosphate + hydrogenphosphate -> Acetyl phosphate + D-Erythrose 4-phosphate + Water  (cytosol)
   Genes: g.461.peg.3039

6. mannitol-1-phosphate 5-dehydrogenase (M1PD), EC 1.1.1.17
   D-Mannitol 1-phosphate + Nicotinamide adenine dinucleotide <-> D-Fructose 6-phosphate + proton + Nicotinamide adenine dinucleotide - reduced  (cytosol)

7. Phosphomannomutase (PMANM), EC 5.4.2.8
   D-Mannose 1-phosphate <-> D-Mannose 6-phosphate  (cytosol)
   Genes: g.461.peg.1575

8. D-mannitol dehydrogenase (MANAD_D), EC 1.1.1.67, 1.1.1.11
   D-Mannitol + Nicotinamide adenine dinucleotide <-> D-Fructose + proton + Nicotinamide adenine dinucleotide - reduced  (cytosol)
   Genes: g.461.peg.3748

9. Hexokinase (D-Fructose:ATP) (HEX7), EC 2.7.1.1, 2.7.1.4
   ATP + D-Fructose -> ADP + D-Fructose 6-phosphate + proton  (cytosol)
   Genes: g.461.peg.3711

10. Ketohexokinase (KHK), EC 2.7.1.3
   ATP + D-Fructose -> ADP + D-Fructose 1-phosphate + proton  (cytosol)
   Genes: g.461.peg.4905

11. D-Fructose 1-Phosphate D-Glyceraldehyde-3-Phosphate-Lyase (FBA2), EC 4.1.2.13
   D-Fructose 1-phosphate <-> Dihydroxyacetone phosphate + D-Glyceraldehyde  (cytosol)
   Genes: g.461.peg.563

12. Rhamnulose-1-phosphate aldolase (RMPA), EC 4.1.2.19
   L-Rhamnulose 1-phosphate <-> Dihydroxyacetone phosphate + (S)-lactaldehyde  (cytosol)
   Genes: g.461.peg.3039

13. Triokinase (TRIOK), EC 2.7.1.28
   ATP + D-Glyceraldehyde -> ADP + Glyceraldehyde 3-phosphate + proton  (cytosol)
   Genes: g.461.peg.3898

14. xylose isomerase (XYLI2), EC 5.3.1.5
   D-glucose <-> D-Fructose  (cytosol)
   Genes: g.461.peg.4276

15. D-Sorbitol Dehydrogenase (D-Fructose Producing) (SBTD_D2), EC 1.1.1.14, 1.1.1.15
   Nicotinamide adenine dinucleotide + D-glucitol -> D-Fructose + proton + Nicotinamide adenine dinucleotide - reduced  (cytosol)
   Genes: g.461.peg.3635

Genes: g.461.peg.3039, g.461.peg.563, g.461.peg.2134, g.461.peg.3424, g.461.peg.920, g.461.peg.3711, g.461.peg.4905, g.461.peg.2170, g.461.peg.1711, g.461.peg.3748, g.461.peg.1575, g.461.peg.3635, g.461.peg.3898, g.461.peg.4276